One subsystem of AGORA2 Clostridioides difficile BI1, a genome-scale metabolic model of Clostridioides difficile BI1, version 2.01: 10 reactions and 10 genes.

1. Arogenate dehydrogenase (NAD+), EC 1.3.1.43
   L-Arogenate + NAD+ <-> CO2 + NADH + L-tyrosine  (cytosol)
   Genes: 699034.5.1877_24.peg

2. 2-iminoacetate synthase
   S-Adenosyl-L-methionine + NADPH + L-tyrosine <-> 5-Deoxyadenosine + H+ + Iminoglycine + L-methionine + NADP+ + p-Cresol  (cytosol)
   Genes: 699034.5.1738.peg

3. Tyrosine Transaminase, EC 2.6.1.1, 2.6.1.5, 2.6.1.57, 2.6.1.9
   2-Oxoglutarate + L-tyrosine <-> 3-(4-hydroxyphenyl)pyruvate + L-glutamate  (cytosol)
   Genes: 699034.5.124_21.peg or 699034.5.1499_20.peg or 699034.5.2373_21_16.peg or 699034.5.2373_21_16.peg or 699034.5.2507_17.peg or 699034.5.2844_21_16.peg or 699034.5.2844_21_16.peg

4. 4-hydroxyphenylpyruvate decarboxylase
   3-(4-hydroxyphenyl)pyruvate + H+ -> (4-hydroxyphenyl)acetaldehyde + CO2  (cytosol)

5. 4-Hydroxyphenylacetaldehyde:NADP+ Oxidoreductase, EC 1.2.1.5
   (4-hydroxyphenyl)acetaldehyde + H2O + NADP+ <-> 4-hydroxyphenylacetate + 2 H+ + NADPH  (cytosol)

6. 4-hydroxyphenylacetate decarboxylase, EC 4.1.1.83
   4-hydroxyphenylacetate -> CO2 + p-Cresol  (cytosol)
   Genes: 699034.5.173_39.peg or 699034.5.174_40.peg

7. phenylacetate-CoA ligase (hydroxyphenylacetate), EC 6.2.1.-
   4-hydroxyphenylacetate + ATP + CoA <-> AMP + 4-Hydroxyphenylacetyl-CoA + Diphosphate  (cytosol)

8. indolepyruvate ferredoxin oxidoreductase (hydroxyphenylpyvurate), EC 1.2.7.8
   3-(4-hydroxyphenyl)pyruvate + CoA + Oxidized ferredoxin + H+ <-> CO2 + Reduced ferredoxin + 4-Hydroxyphenylacetyl-CoA  (cytosol)

9. prephenate dehydrogenase, EC 1.3.1.12
   NAD+ + Prephenate -> 3-(4-hydroxyphenyl)pyruvate + CO2 + NADH  (cytosol)
   Genes: 699034.5.1877_24.peg

10. PrephenateNADP+ oxidoreductase(decarboxylating), EC 1.3.1.13
   NADP+ + Prephenate -> 3-(4-hydroxyphenyl)pyruvate + CO2 + NADPH  (cytosol)
   Genes: CDBI1_09095

Subsystem: Tyrosine metabolism